Nucleotide interconversion in Escherichia coli 2865200
Subsystem of AGORA2 Escherichia coli 2865200, a genome-scale metabolic model of Escherichia coli 2865200, version 2.01. It holds 86 reactions and 75 genes.

- 2,3-cyclic UMP(1-) + H2O → 3-UMP(2-) + H+ in the cytosol. 2,3-Cyclic UMP 3-nucleotidohydrolase (EC 3.1.4.16), encoded by WP_001711037.1 or EC2865200_RS03400.
- 2,3-Cyclic CMP + H2O → 3-cmp + H+ in the cytosol. 2,3-Cyclic CMP 3-nucleotidohydrolase (EC 3.1.4.16), encoded by EC2865200_RS03400 or WP_001711037.1.
- 2,3-Cyclic AMP + H2O → 3-AMP(2-) + H+ in the cytosol. 2,3-Cyclic AMP 3-nucleotidohydrolase (EC 3.1.4.16), encoded by WP_001711037.1 or EC2865200_RS03400.
- 2,3-Cyclic GMP + H2O → 3-GMP + H+ in the cytosol. 2,3-Cyclic GMP 3-nucleotidohydrolase (EC 3.1.4.16), encoded by WP_001711037.1 or EC2865200_RS03400.
- AMP + ATP ⇌ 2 ADP in the cytosol. Adenylate Kinase (EC 2.7.4.3), encoded by 1116026.3.557_17.peg.
- AMP + GTP ⇌ ADP + GDP in the cytosol. Adentylate Kinase (GTP) (EC 2.7.4.10, 2.7.4.4), encoded by 1116026.3.557_17.peg.
- ATP → 3,5-cyclic AMP(1-) + Diphosphate in the cytosol. Adenylate Cyclase (EC 4.6.1.1), encoded by (WP_001568646.1 or EC2865200_RS05410 or EC2865200_RS09050) or (EC2865200_RS09050 or EC2865200_RS05410 or WP_001568646.1).
- 3,5-cyclic AMP(1-) + H2O → AMP + H+ in the cytosol. 3, 5-Cyclic-Nucleotide Phosphodiesterase (EC 3.1.4.17, 3.1.4.53), encoded by EC2865200_RS09150 or EC2865200_RS09710.
- ADPribose + H2O → AMP + 2 H+ + alpha-D-Ribose 5-phosphate in the cytosol. ADPribose Diphosphatase (EC 3.6.1.13), encoded by EC2865200_RS09140.
- AMP + H2O → Adenine + alpha-D-Ribose 5-phosphate in the cytosol. AMP nucleosidase (EC 3.2.2.4), encoded by EC2865200_RS14435 or WP_001060244.1.
- Adenine + H2O + H+ → Hypoxanthine + Ammonium in the cytosol. adenine deaminase (EC 3.5.4.2), encoded by WP_001065694.1 or EC2865200_RS06100.
- H2O + Hypoxanthine + NAD+ → H+ + NADH + Xanthine in the cytosol. hypoxanthine dehydrogenase (EC 1.17.1.4), encoded by EC2865200_RS22935 or EC2865200_RS10185 or EC2865200_RS10180 or EC2865200_RS10175.
- phosphate + xanthosine ⇌ alpha-D-Ribose 1-phosphate + Xanthine in the cytosol. Purine-Nucleoside Phosphorylase (Xanthosine) (EC 2.4.2.-, 2.4.2.1), encoded by EC2865200_RS02140 or EC2865200_RS12235 or (WP_000084573.1 or WP_001648084.1).
- Adenosine + phosphate ⇌ Adenine + alpha-D-Ribose 1-phosphate in the cytosol. Purine-Nucleoside Phosphorylase (Adenosine) (EC 2.4.2.1), encoded by EC2865200_RS02140 or EC2865200_RS12235 or (WP_000084573.1 or WP_001648084.1).
- P(1),P(4)-bis(5-adenosyl) tetraphosphate(4-) + H2O → 2 ADP + 2 H+ in the cytosol. Ap4A hydrolase (EC 3.6.1.41), encoded by EC2865200_RS24335.
- H2O + adenosine 3,5-bismonophosphate(4-) → AMP + phosphate in the cytosol. 3, 5-Bisphosphate Nucleotidase (EC 3.1.3.7, 3.1.3.97), encoded by EC2865200_RS03395.
- 3,5-Cyclic nucleotide + H2O ⇌ Nucleoside 5-phosphate in the cytosol. 3,5-Cyclic-nucleotide 5-nucleotidohydrolase, encoded by EC2865200_RS09150 or EC2865200_RS09710.
- ATP + Cytidine → ADP + CMP + H+ in the cytosol. ATPcytidine 5-Phosphotransferase (EC 2.7.1.213, 2.7.1.48), encoded by EC2865200_RS13900 or WP_001295424.1 or (EC2865200_RS10490 or WP_000808376.1).
- Cytidine + GTP → CMP + GDP + H+ in the cytosol. cytidine kinase (GTP) (EC 2.7.1.213, 2.7.1.48), encoded by EC2865200_RS13900 or WP_001295424.1 or (EC2865200_RS10490 or WP_000808376.1).
- ATP + CMP ⇌ ADP + CDP in the cytosol. Cytidylate Kinase (CMP) (EC 2.7.4.14, 2.7.4.25), encoded by EC2865200_RS19410 or WP_000125016.1.
- AMP + CTP ⇌ ADP + CDP in the cytosol. adenylate kinase (CTP), encoded by 1116026.3.557_17.peg.
- ATP + CDP ⇌ ADP + CTP in the cytosol. Nucleoside-Diphosphate Kinase (ATP:CDP) (EC 2.7.4.6), encoded by EC2865200_RS11715 or WP_000963837.1.
- CTP + H2O + H+ → Ammonium + UTP in the cytosol. dCTP deaminase (EC 3.5.4.13), encoded by EC2865200_RS13905 or WP_001234767.1.
- ATP + Ammonium + UTP → ADP + CTP + 2 H+ + phosphate in the cytosol. CTP Synthase (NH3) (EC 6.3.4.2), encoded by EC2865200_RS10600 or (WP_000207685.1 or EC2865200_RS08460).
- CTP + Reduced thioredoxin → dCTP + H2O + Oxidized thioredoxin in the cytosol. ribonucleoside-triphosphate reductase (CTP) (EC 1.17.4.2), encoded by EC2865200_RS03285.
- AMP + dCTP ⇌ ADP + dCDP in the cytosol. adenylate kinase (dCTP), encoded by 1116026.3.557_17.peg.
- ATP + dCMP ⇌ ADP + dCDP in the cytosol. Cytidylate Kinase (dCMP) (EC 2.7.4.13, 2.7.4.14, 2.7.4.25), encoded by EC2865200_RS19410 or WP_000125016.1.
- ATP + dCDP ⇌ ADP + dCTP in the cytosol. Nucleoside-Diphosphate Kinase (ATP:dCDP) (EC 2.7.4.6), encoded by EC2865200_RS11715 or WP_000963837.1.
- dCTP + H2O + H+ → dUTP + Ammonium in the cytosol. dCTP deaminase (EC 3.5.4.13), encoded by EC2865200_RS13905 or WP_001234767.1.
- AMP + dUTP ⇌ ADP + dUDP in the cytosol. adenylate kinase (dUTP), encoded by 1116026.3.557_17.peg.
- ATP + dUDP ⇌ ADP + dUTP in the cytosol. Nucleoside-Diphosphate Kinase (ATP:dUDP) (EC 2.7.4.6), encoded by EC2865200_RS11715 or WP_000963837.1.
- ATP + dUMP ⇌ ADP + dUDP in the cytosol. ATP:dUMP Phosphotransferase (EC 3.2.1.18), encoded by EC2865200_RS06250 or EC2865200_RS04020 or WP_001295237.1.
- Cytidine + UTP → CMP + H+ + UDP in the cytosol. UTPcytidine 5-phosphotransferase (EC 2.7.1.48), encoded by EC2865200_RS13900 or WP_001295424.1 or (EC2865200_RS10490 or WP_000808376.1).
- ATP + UDP ⇌ ADP + UTP in the cytosol. Nucleoside-Diphosphate Kinase (ATP:UDP) (EC 2.7.4.6), encoded by 1116026.3.2806_16.peg.
- Reduced thioredoxin + UTP → dUTP + H2O + Oxidized thioredoxin in the cytosol. ribonucleoside-triphosphate reductase (UTP) (EC 1.17.4.2), encoded by EC2865200_RS03285.
- AMP + UTP ⇌ ADP + UDP in the cytosol. Uridine triphosphate:AMP phosphotransferase (EC 2.7.4.10), encoded by 1116026.3.557_17.peg.
- CDP + Reduced thioredoxin → dCDP + H2O + Oxidized thioredoxin in the cytosol. Ribonucleoside-Diphosphate Reductase (CDP) (EC 1.17.4.1), encoded by EC2865200_RS13145 or (EC2865200_RS11105 and EC2865200_RS11115 and EC2865200_RS11110) or EC2865200_RS13150.
- ATP + dGMP ⇌ ADP + dGDP in the cytosol. Deoxyguanylate Kinase (dGMP:ATP) (EC 2.7.4.12, 2.7.4.13, 2.7.4.8), encoded by (EC2865200_RS06250 or WP_001295237.1 or EC2865200_RS04020) or (WP_001295237.1 or EC2865200_RS04020 or EC2865200_RS06250).
- AMP + dGTP ⇌ ADP + dGDP in the cytosol. adenylate kinase (dGTP), encoded by 1116026.3.557_17.peg.
- ATP + dGDP ⇌ ADP + dGTP in the cytosol. Nucleoside-Diphosphate Kinase (ATP:dGDP) (EC 2.7.4.6), encoded by EC2865200_RS11715 or WP_000963837.1.
- dGTP + H2O → Deoxyguanosine + triphosphate(5-) in the cytosol. Nucleoside triphosphate tripolyhydrolase (EC 3.1.5.1), encoded by WP_000057067.1.
- AMP + triphosphate(5-) ⇌ ADP + Diphosphate in the cytosol. adenylate kinase (Inorganic triphosphate) (EC 2.7.4.3), encoded by EC2865200_RS22000 or WP_001220233.1.
- ATP + Deoxyuridine → ADP + dUMP + H+ in the cytosol. Deoxyuridine Kinase (ATP:Deoxyuridine) (EC 2.7.1.145, 2.7.1.21), encoded by (EC2865200_RS17950 or WP_000068079.1) or WP_001173673.1.
- dUMP + 5,10-Methylenetetrahydrofolate → 7,8-Dihydrofolate + dTMP in the cytosol. Thymidylate Synthase (EC 2.1.1.45), encoded by 1116026.3.3095_20.peg.
- ATP + dTMP → ADP + dTDP in the cytosol. DTMP Kinase (EC 2.7.4.12, 2.7.4.13, 2.7.4.9), encoded by EC2865200_RS18535 or WP_001257000.1.
- AMP + dTTP ⇌ ADP + dTDP in the cytosol. adenylate kinase (dTTP), encoded by 1116026.3.557_17.peg.
- ATP + dTDP ⇌ ADP + dTTP in the cytosol. Nucleoside-Diphosphate Kinase (ATP:dTDP) (EC 2.7.4.6), encoded by EC2865200_RS11715 or WP_000963837.1.
- Deoxyuridine + phosphate ⇌ 2-Deoxy-D-ribose 1-phosphate + uracil in the cytosol. Deoxyuridine Phosphorylase (EC 2.4.2.1, 2.4.2.2, 2.4.2.3, 2.4.2.4), encoded by EC2865200_RS02140 or (WP_001648084.1 or WP_000084573.1).
- Guanosine 3-diphosphate 5-triphosphate + H2O → H+ + phosphate + Guanosine 3,5-bis(diphosphate) in the cytosol. guanosine-5-triphosphate,3-diphosphate diphosphatase (EC 3.6.1.40), encoded by WP_001299253.1 or EC2865200_RS05560.
- H2O + Guanosine 3,5-bis(diphosphate) → GDP + Diphosphate in the cytosol. guanosine-3,5-bis(diphosphate) 3-diphosphatase (EC 3.1.7.2), encoded by EC2865200_RS06240 or EC2865200_RS10585.
- H2O + Inosine → Hypoxanthine + D-ribose in the cytosol. Inosine hydrolase (EC 3.2.2.8), encoded by EC2865200_RS24435 or EC2865200_RS13475.
- ATP + GDP ⇌ ADP + GTP in the cytosol. Nucleoside-Diphosphate Kinase (ATP:GDP) (EC 2.7.4.6), encoded by EC2865200_RS11715 or WP_000963837.1.
- ATP + dIDP ⇌ ADP + dITP(4-) in the cytosol. Nucleoside-Diphosphate Kinase (ATP:DIDP) (EC 2.7.4.6), encoded by WP_000963837.1.
- ATP + Nucleoside phosphate ⇌ ADP + Nucleoside diphosphate in the cytosol. ATP:nucleoside-phosphate phosphotransferase, encoded by WP_001295237.1 or EC2865200_RS04020 or EC2865200_RS06250.
- dAMP(2-) + H2O → 2-deoxyadenosine + phosphate in the cytosol. 5-Nucleotidase (dAMP) (EC 3.1.3.5, 3.1.3.89), encoded by EC2865200_RS21970.
- 2-deoxyadenosine + H2O + H+ → Deoxyinosine + Ammonium in the cytosol. Deoxyadenosine Deaminase (EC 3.5.4.4), encoded by WP_000567490.1 or EC2865200_RS16160.
- AMP + H2O → Adenosine + phosphate in the cytosol. 5-Nucleotidase (AMP) (EC 3.1.3.5), encoded by EC2865200_RS21970.
- Adenosine + ATP → ADP + AMP + H+ in the cytosol. Adenosine Kinase (EC 2.7.1.20, 2.7.1.74), encoded by WP_001269527.1 or EC2865200_RS24085.
- dGMP + H2O → Deoxyguanosine + phosphate in the cytosol. 5-Nucleotidase (dGMP) (EC 3.1.3.5, 3.1.3.89), encoded by EC2865200_RS21970.
- 3,5-cyclic GMP(1-) + H2O → GMP + H+ in the cytosol. 3, 5-Cyclic-Nucleotide Phosphodiesterase (EC 3.1.4.17, 3.1.4.35), encoded by EC2865200_RS09710 or EC2865200_RS09150.
- ATP + GMP ⇌ ADP + GDP in the cytosol. Guanylate Kinase (GMP:ATP) (EC 2.7.4.8), encoded by (EC2865200_RS04020 or WP_001295237.1 or EC2865200_RS06250) or (EC2865200_RS04020 or WP_001295237.1 or EC2865200_RS06250).
- dATP + GMP ⇌ dADP + GDP in the cytosol. guanylate kinase (GMPdATP) (EC 2.7.4.8), encoded by WP_001295237.1 or EC2865200_RS04020 or EC2865200_RS06250.
- AMP + dATP ⇌ ADP + dADP in the cytosol. adenylate kinase (dATP), encoded by 1116026.3.557_17.peg.
- ATP + dADP ⇌ ADP + dATP in the cytosol. Nucleoside-Diphosphate Kinase (ATP:dADP) (EC 2.7.4.6), encoded by EC2865200_RS11715 or WP_000963837.1.
- ATP + dAMP(2-) ⇌ ADP + dADP in the cytosol. ATP:AMP Phosphotransferase Ec:2.7.4.11, encoded by EC2865200_RS22000 or WP_001220233.1.
- GMP + 2 H+ + NADPH → IMP + NADP+ + Ammonium in the cytosol. GMP Reductase (EC 1.7.1.7), encoded by 1116026.3.104.peg.
- L-aspartate + GTP + IMP → N6-(1,2-Dicarboxyethyl)-AMP + GDP + 2 H+ + phosphate in the cytosol. Adenylosuccinate Synthase (EC 6.3.4.4), encoded by 1116026.3.4559.peg.
- H2O + IMP + NAD+ → H+ + NADH + Xanthosine 5-phosphate in the cytosol. IMP Dehydrogenase (EC 1.1.1.205), encoded by 1116026.3.2794_19.peg.
- ATP + L-glutamine + H2O + Xanthosine 5-phosphate → AMP + L-glutamate + GMP + 2 H+ + Diphosphate in the cytosol. GMP Synthase (EC 6.3.5.2), encoded by 1116026.3.2795_17.peg.
- GMP + H2O → Guanosine + phosphate in the cytosol. 5-Nucleotidase (GMP) (EC 3.1.3.5), encoded by EC2865200_RS21970.
- Guanosine + H2O → Guanine + D-ribose in the cytosol. Guanosine ribohydrolase (EC 3.2.2.1), encoded by EC2865200_RS24435 or EC2865200_RS13475.
- ATP + Guanosine → ADP + GMP + H+ in the cytosol. guanosine kinase (EC 2.7.1.73), encoded by EC2865200_RS21985.
- Guanosine + H2O + H+ ⇌ Ammonium + xanthosine in the cytosol. Guanosine Aminohydrolase (EC 3.5.4.15), encoded by EC2865200_RS14235.
- H2O + xanthosine → D-ribose + Xanthine in the cytosol. Xanthosine hydrolase (EC 3.2.2.8), encoded by EC2865200_RS24435 or EC2865200_RS13475.
- H2O + Xanthosine 5-phosphate → phosphate + xanthosine in the cytosol. 5-Nucleotidase (XMP) (EC 3.1.3.5), encoded by EC2865200_RS21970.
- ADP + Reduced thioredoxin → dADP + H2O + Oxidized thioredoxin in the cytosol. Ribonucleoside-Diphosphate Reductase (ADP) (EC 1.17.4.1), encoded by EC2865200_RS13145 or (EC2865200_RS11110 and EC2865200_RS11115 and EC2865200_RS11105) or EC2865200_RS13150.
- GDP + Reduced thioredoxin → dGDP + H2O + Oxidized thioredoxin in the cytosol. Ribonucleoside-Diphosphate Reductase (GDP) (EC 1.17.4.1), encoded by EC2865200_RS13145 or (EC2865200_RS11105 and EC2865200_RS11115 and EC2865200_RS11110) or EC2865200_RS13150.
- Reduced thioredoxin + UDP → dUDP + H2O + Oxidized thioredoxin in the cytosol. Ribonucleoside-Diphosphate Reductase (UDP) (EC 1.17.4.1), encoded by EC2865200_RS13145 or (EC2865200_RS11110 and EC2865200_RS11115 and EC2865200_RS11105) or EC2865200_RS13150.
- ATP + Reduced thioredoxin → dATP + H2O + Oxidized thioredoxin in the cytosol. ribonucleoside-triphosphate reductase (ATP) (EC 1.17.4.2), encoded by EC2865200_RS03285.
- GTP + Reduced thioredoxin → dGTP + H2O + Oxidized thioredoxin in the cytosol. ribonucleoside-triphosphate reductase (GTP) (EC 1.17.4.2), encoded by EC2865200_RS03285.
- ATP + H+ + sulfate → 5-adenylyl sulfate(2-) + Diphosphate in the cytosol. Sulfate Adenylyltransferase (EC 2.7.7.4), encoded by 1116026.3.3018_9.peg or 1116026.3.3019_10.peg.
- 5-adenylyl sulfate(2-) + ATP → ADP + H+ + Phosphoadenosine phosphosulfate in the cytosol. Adenylyl-Sulfate Kinase (EC 2.7.1.25), encoded by 1116026.3.3017.peg.
- ATP + Thymidine → ADP + dTMP + H+ in the cytosol. Thymidine Kinase (ATP:Thymidine) (EC 2.7.1.145, 2.7.1.21), encoded by (EC2865200_RS17950 or WP_000068079.1) or WP_001173673.1.
- ATP + UMP ⇌ ADP + UDP in the cytosol. UMP Kinase (EC 2.7.4.14, 2.7.4.22, 2.7.4.4), encoded by (EC2865200_RS22000 or WP_001220233.1) or (WP_001295237.1 or EC2865200_RS04020 or EC2865200_RS06250).
- Cytidine + ITP(3-) → CMP + H+ + IDP(3-) in the cytosol. ITPcytidine 5-phosphotransferase (EC 2.7.4.14), encoded by (EC2865200_RS19410 or WP_000125016.1) or (WP_000808376.1 or EC2865200_RS10490).
- ATP + IDP(3-) ⇌ ADP + ITP(3-) in the cytosol. Nucleoside-Diphosphate Kinase (ATP:IDP) (EC 2.7.4.6), encoded by EC2865200_RS11715 or WP_000963837.1.